HOT1A3_carveme_annotations_gapfill_model_SEED_model (wosnat/HOT1A3-model): Transport (part 2 of 2)
Organism: an organism or community that the file does not name
198 reactions and 128 genes.
The model file names no subsystems; reactions are grouped by the subsystem or pathway that their identifiers have in BiGG, VMH, KEGG or MetaCyc, so a group may be only a fragment of its pathway.

101. Guanosine ion-coupled transport (rxn05204_c0)
   H+ [extracellular_0] + Guanosine [extracellular_0] <-> H+ [cytosol_0] + Guanosine [cytosol_0]
   Genes: ACZ81_RS01570

102. chloride (Cl-1) transport via diffusion (extracellular to periplasm) (rxn08234_c0)
   Cl- [cytosol_0] <-> Cl- [extracellular_0]
   Genes: ACZ81_RS18370 or ACZ81_RS19805

103. formate transport via diffusion (extracellular to periplasm) (rxn08525_c0)
   Formate [cytosol_0] -> Formate [extracellular_0]
   Genes: ACZ81_RS07395 or ACZ81_RS18370 or ACZ81_RS19805

104. Octadecenoate (n-C18:1) transport via facilitated irreversible diffusion (extracellular to periplasm) (rxn09035_c0)
   octadecenoate [cytosol_0] <-> octadecenoate [extracellular_0]
   Genes: ACZ81_RS18815

105. oligopeptide transporting ATPase (rxn05537_c0), EC 3.6.3.23
   H2O [cytosol_0] + ATP [cytosol_0] + gly-asp-L [extracellular_0] -> ADP [cytosol_0] + Phosphate [cytosol_0] + H+ [cytosol_0] + gly-asp-L [cytosol_0]
   Genes: ACZ81_RS04680

106. Carnitine-ABC transport (rxn05180_c0)
   H2O [cytosol_0] + ATP [cytosol_0] + Carnitine [extracellular_0] -> ADP [cytosol_0] + Phosphate [cytosol_0] + H+ [cytosol_0] + Carnitine [cytosol_0]
   Genes: ACZ81_RS04245

107. Hydrogenase (Demethylmenaquinone-8: 2 protons) (periplasm) (rxn08736_c0), EC 1.18.99.1
   2 H+ [cytosol_0] + H2 [cytosol_0] + 2-Demethylmenaquinone 8 [cytosol_0] -> 2 H+ [extracellular_0] + 2-Demethylmenaquinol 8 [cytosol_0]
   Genes: ACZ81_RS20260

108. monosaccharide transporting ATPase (rxn05160_c0), EC 3.6.3.17
   H2O [cytosol_0] + ATP [cytosol_0] + D-Ribose [extracellular_0] -> ADP [cytosol_0] + Phosphate [cytosol_0] + H+ [cytosol_0] + D-Ribose [cytosol_0]
   Genes: ACZ81_RS16645 or ACZ81_RS11870 or ACZ81_RS01555 or ACZ81_RS18580 or ACZ81_RS19790

109. D-fructose transport via diffusion (extracellular to periplasm) (rxn08537_c0)
   D-Fructose [cytosol_0] <-> D-Fructose [extracellular_0]
   Genes: ACZ81_RS15430

110. Dipeptide transport via ABC system (gly-pro-L) (rxn05538_c0), EC 3.A.1.5.-
   H2O [cytosol_0] + ATP [cytosol_0] + gly-pro-L [extracellular_0] -> ADP [cytosol_0] + Phosphate [cytosol_0] + H+ [cytosol_0] + gly-pro-L [cytosol_0]
   Genes: ACZ81_RS04680

111. L fucose transport via proton symport (rxn05691_c0)
   H+ [extracellular_0] + L-Fucose [extracellular_0] <-> H+ [cytosol_0] + L-Fucose [cytosol_0]
   Genes: ACZ81_RS15425

112. thiosulfate transport via ABC system (rxn05176_c0), EC 3.6.3.25, 7.3.2.d
   H2O [cytosol_0] + ATP [cytosol_0] + H2S2O3 [extracellular_0] -> ADP [cytosol_0] + Phosphate [cytosol_0] + H+ [cytosol_0] + H2S2O3 [cytosol_0]
   Genes: ACZ81_RS08925

113. maltohexaose transport via ABC system (periplasm) (rxn08869_c0)
   H2O [cytosol_0] + ATP [cytosol_0] + Maltohexaose [extracellular_0] -> ADP [cytosol_0] + Phosphate [cytosol_0] + H+ [cytosol_0] + Maltohexaose [cytosol_0]
   Genes: ACZ81_RS00870

114. ethanol transport via diffusion (extracellular to periplasm) (rxn08428_c0)
   Ethanol [cytosol_0] <-> Ethanol [extracellular_0]
   Genes: ACZ81_RS19805 or ACZ81_RS18370

115. Octadecanoate transport via facilitated irreversible diffusion (extracellular to periplasm) (rxn09034_c0)
   ocdca [cytosol_0] <-> ocdca [extracellular_0]
   Genes: ACZ81_RS18815

116. L-serine via sodium symport (periplasm) (rxn09247_c0)
   L-Serine [extracellular_0] + Na+ [extracellular_0] <-> L-Serine [cytosol_0] + Na+ [cytosol_0]
   Genes: ACZ81_RS04150

117. SERt2 (rxn05307_c0), EC 2.A.42.-.-
   H+ [extracellular_0] + L-Serine [extracellular_0] <-> L-Serine [cytosol_0] + H+ [cytosol_0]
   Genes: unknown gene

118. potassium transport out via proton antiport (rxn05596_c0), EC 2.A.37.-.-
   H+ [extracellular_0] + K+ [cytosol_0] -> H+ [cytosol_0] + K+ [extracellular_0]
   Genes: ACZ81_RS04920 or ACZ81_RS07730 or ACZ81_RS03885

119. ABC type manganese permease complex (rxn05149_c0), EC 3.6.3.35, 3.A.1.15.-, 7.2.2.c
   H2O [cytosol_0] + ATP [cytosol_0] + Mn2+ [extracellular_0] -> ADP [cytosol_0] + Phosphate [cytosol_0] + Mn2+ [cytosol_0] + H+ [cytosol_0]
   Genes: ACZ81_RS00935 or ACZ81_RS12405

120. Dipeptide transport via ABC system (gly-glu) (rxn05534_c0)
   H2O [cytosol_0] + ATP [cytosol_0] + gly-glu-L [extracellular_0] -> ADP [cytosol_0] + Phosphate [cytosol_0] + H+ [cytosol_0] + gly-glu-L [cytosol_0]
   Genes: ACZ81_RS04680

121. L-valine transport in via proton symport (rxn05669_c0)
   H+ [extracellular_0] + L-Valine [extracellular_0] -> H+ [cytosol_0] + L-Valine [cytosol_0]
   Genes: ACZ81_RS15005

122. Hexadecenoate transport via facilitated irreversible diffusion (extracellular to periplasm) (rxn08705_c0)
   hexadecenoate [cytosol_0] <-> hexadecenoate [extracellular_0]
   Genes: ACZ81_RS18815

123. Uracil permease (rxn05197_c0), EC 2.A.40.-.-
   H+ [extracellular_0] + Uracil [extracellular_0] <-> H+ [cytosol_0] + Uracil [cytosol_0]
   Genes: ACZ81_RS16570

124. ATP phosphohydrolase polar amino acid importing (rxn05155_c0), EC 3.6.3.21, 7.4.2.1
   H2O [cytosol_0] + ATP [cytosol_0] + L-Glutamine [extracellular_0] -> ADP [cytosol_0] + Phosphate [cytosol_0] + L-Glutamine [cytosol_0] + H+ [cytosol_0]
   Genes: ACZ81_RS18465 or ACZ81_RS09020 or ACZ81_RS17855

125. L-glutamine reversible transport via proton symport (rxn09678_c0)
   L-Glutamine [extracellular_0] + H+ [extracellular_0] <-> H+ [cytosol_0] + L-Glutamine [cytosol_0]
   Genes: unknown gene

126. Dipeptide transport via ABC system (met-ala) (rxn05536_c0), EC 3.A.1.5.-
   H2O [cytosol_0] + ATP [cytosol_0] + met-L-ala-L [extracellular_0] -> ADP [cytosol_0] + Phosphate [cytosol_0] + H+ [cytosol_0] + met-L-ala-L [cytosol_0]
   Genes: ACZ81_RS04680

127. nonpolar amino acid transporting ATPase (rxn05168_c0), EC 3.6.3.22
   H2O [cytosol_0] + ATP [cytosol_0] + L-Valine [extracellular_0] -> ADP [cytosol_0] + Phosphate [cytosol_0] + H+ [cytosol_0] + L-Valine [cytosol_0]
   Genes: ACZ81_RS03915

128. Dipeptide transport via ABC system (gly-asn) (rxn05546_c0), EC 3.A.1.5.-
   H2O [cytosol_0] + ATP [cytosol_0] + gly-asn-L [extracellular_0] -> ADP [cytosol_0] + Phosphate [cytosol_0] + H+ [cytosol_0] + gly-asn-L [cytosol_0]
   Genes: ACZ81_RS04680

129. Methanol diffusion (rxn10570_c0)
   Methanol [extracellular_0] <-> Methanol [cytosol_0]
   Genes: unknown gene

130. Potassium uptake (rxn05206_c0), EC 1.A.1.-.-
   K+ [cytosol_0] -> K+ [extracellular_0]
   Genes: ACZ81_RS18370 or ACZ81_RS19805

131. ethanolamine transport via diffusion (extracellular) (rxn08424_c0)
   Aminoethanol [cytosol_0] <-> Aminoethanol [extracellular_0]
   Genes: ACZ81_RS18640

132. D-mannose transport in via proton symport (rxn05611_c0)
   H+ [extracellular_0] + D-Mannose [extracellular_0] <-> H+ [cytosol_0] + D-Mannose [cytosol_0]
   Genes: ACZ81_RS19250

133. sodium proton antiporter (H:NA is 1.5) (periplasm) (rxn08982_c0)
   3 H+ [extracellular_0] + 2 Na+ [cytosol_0] -> 3 H+ [cytosol_0] + 2 Na+ [extracellular_0]
   Genes: ACZ81_RS12555

134. (S)-Propane-1,2-diol transport via diffusion (extracellular to periplasm) (rxn07921_c0)
   1,2-Propanediol [cytosol_0] <-> 1,2-Propanediol [extracellular_0]
   Genes: ACZ81_RS15830

135. cadmium (Cd+2) transport out via proton antiport (periplasm) (rxn08196_c0)
   H+ [extracellular_0] + Cd2+ [cytosol_0] <-> H+ [cytosol_0] + Cd2+ [extracellular_0]
   Genes: ACZ81_RS18540

136. adenine transport in via proton symport (rxn05491_c0)
   H+ [extracellular_0] + Adenine [extracellular_0] <-> H+ [cytosol_0] + Adenine [cytosol_0]
   Genes: ACZ81_RS07865 or ACZ81_RS07825

137. Reduced glutathione via ABC system (periplasm) (rxn08676_c0), EC 7.4.2.i
   H2O [cytosol_0] + ATP [cytosol_0] + GSH [extracellular_0] -> ADP [cytosol_0] + Phosphate [cytosol_0] + GSH [cytosol_0] + H+ [cytosol_0]
   Genes: ACZ81_RS14230 or ACZ81_RS14240

138. D-alanyl-D-alanine (DalaDala) transport via ABC system (periplasm) (rxn08098_c0), EC 3.6.3.23
   H2O [cytosol_0] + ATP [cytosol_0] + Ala-Ala [extracellular_0] -> ADP [cytosol_0] + Phosphate [cytosol_0] + H+ [cytosol_0] + Ala-Ala [cytosol_0]
   Genes: ACZ81_RS05450 or ACZ81_RS05445 or ACZ81_RS05435 or ACZ81_RS14230 or ACZ81_RS05455

139. Chlorideproton antiport (rxn08233_c0)
   H+ [extracellular_0] + 2 Cl- [cytosol_0] -> H+ [cytosol_0] + 2 Cl- [extracellular_0]
   Genes: ACZ81_RS15510

140. L-tryptophan transport in via proton symport (rxn05663_c0), EC 2.A.3.1.-
   L-Tryptophan [extracellular_0] + H+ [extracellular_0] <-> H+ [cytosol_0] + L-Tryptophan [cytosol_0]
   Genes: unknown gene

141. folate transport via proton simport (rxn05255_c0)
   H+ [extracellular_0] + Folate [extracellular_0] <-> Folate [cytosol_0] + H+ [cytosol_0]
   Genes: unknown gene

142. riboflavin transport in via proton symport (rxn05645_c0)
   Riboflavin [extracellular_0] + H+ [extracellular_0] <-> Riboflavin [cytosol_0] + H+ [cytosol_0]
   Genes: unknown gene

143. L-asparagine transport in via proton symport (rxn05508_c0)
   L-Asparagine [extracellular_0] + H+ [extracellular_0] <-> L-Asparagine [cytosol_0] + H+ [cytosol_0]
   Genes: unknown gene

144. PHEt6 (rxn05306_c0), EC 2.A.3.1.-
   H+ [extracellular_0] + L-Phenylalanine [extracellular_0] <-> L-Phenylalanine [cytosol_0] + H+ [cytosol_0]
   Genes: unknown gene

145. Thiamine transporter (rxn09657_c0)
   Thiamin [extracellular_0] + H+ [extracellular_0] <-> H+ [cytosol_0] + Thiamin [cytosol_0]
   Genes: unknown gene

146. Nicotinate transport Plasma membrane (rxn05310_c0)
   Niacin [extracellular_0] <-> Niacin [cytosol_0]
   Genes: unknown gene

147. Pyridoxal transport (rxn12666_c0)
   Pyridoxal [extracellular_0] <-> Pyridoxal [cytosol_0]
   Genes: unknown gene

148. HISt2 (rxn05299_c0)
   H+ [extracellular_0] + L-Histidine [extracellular_0] <-> L-Histidine [cytosol_0] + H+ [cytosol_0]
   Genes: unknown gene

149. TYRt6 (rxn05301_c0), EC 2.A.3.1.-
   L-Tyrosine [extracellular_0] + H+ [extracellular_0] <-> H+ [cytosol_0] + L-Tyrosine [cytosol_0]
   Genes: unknown gene

150. Pantothenate reversible transport via proton symport (rxn05308_c0)
   PAN [extracellular_0] + H+ [extracellular_0] <-> H+ [cytosol_0] + PAN [cytosol_0]
   Genes: unknown gene

151. S adenosylmethionine permease SAM3 (rxn09696_c0)
   H+ [extracellular_0] + S-Adenosyl-L-methionine [extracellular_0] <-> S-Adenosyl-L-methionine [cytosol_0] + H+ [cytosol_0]
   Genes: unknown gene

152. Heme transport via ABC system (rxn05148_c0)
   Heme [extracellular_0] + H2O [cytosol_0] + ATP [cytosol_0] <-> Heme [cytosol_0] + Phosphate [cytosol_0] + ADP [cytosol_0] + H+ [cytosol_0]
   Genes: unknown gene

153. Cob(1)alamin transport via ABC system (periplasm) (rxn08192_c0), EC 3.6.3.33
   ATP [cytosol_0] + H2O [cytosol_0] + Cbl [extracellular_0] <-> Phosphate [cytosol_0] + H+ [cytosol_0] + ADP [cytosol_0] + Cbl [cytosol_0]
   Genes: unknown gene

154. nitrite transport in via proton symport reversible (rxn05625_c0)
   H+ [extracellular_0] + Nitrite [extracellular_0] <-> H+ [cytosol_0] + Nitrite [cytosol_0]
   Genes: ACZ81_RS12755

155. nitrite transport via diffusion (extracellular to periplasm) (rxn08999_c0)
   Nitrite [cytosol_0] -> Nitrite [extracellular_0]
   Genes: ACZ81_RS18370 or ACZ81_RS19805 or ACZ81_RS07395

156. Copper transporting ATPase (rxn05528_c0), EC 3.6.3.-, 3.6.3.4, 3.A.3.-.-
   H2O [cytosol_0] + ATP [cytosol_0] + Cu2+ [cytosol_0] -> ADP [cytosol_0] + Phosphate [cytosol_0] + Cu2+ [extracellular_0] + H+ [cytosol_0]
   Genes: ACZ81_RS10400 or ACZ81_RS20340 or ACZ81_RS20060

157. copper uptake (rxn05212_c0)
   Cu2+ [extracellular_0] <-> Cu2+ [cytosol_0]
   Genes: ACZ81_RS19805 or ACZ81_RS18370

158. Copper transport via ABC system (rxn10481_c0)
   H2O [cytosol_0] + ATP [cytosol_0] + Cu2+ [extracellular_0] -> ADP [cytosol_0] + Phosphate [cytosol_0] + Cu2+ [cytosol_0] + H+ [cytosol_0]
   Genes: ACZ81_RS10400

159. Nitrate reductase (Menaquinol-8) (periplasm) (rxn09003_c0)
   2 H+ [cytosol_0] + Nitrate [cytosol_0] + Menaquinol 8 [cytosol_0] -> H2O [cytosol_0] + 2 H+ [extracellular_0] + Nitrite [cytosol_0] + Menaquinone 8 [cytosol_0]
   Genes: ACZ81_RS03120

160. Hydrogenase (menaquinone8: 2 protons) (periplasm) (rxn08735_c0), EC 1.18.99.1
   2 H+ [cytosol_0] + H2 [cytosol_0] + Menaquinone 8 [cytosol_0] -> 2 H+ [extracellular_0] + Menaquinol 8 [cytosol_0]
   Genes: ACZ81_RS20260 or ACZ81_RS20245 or ACZ81_RS03280 or ACZ81_RS20220

161. Guanine ion-coupled transport (rxn05203_c0)
   H+ [extracellular_0] + Guanine [extracellular_0] <-> H+ [cytosol_0] + Guanine [cytosol_0]
   Genes: ACZ81_RS07865 or ACZ81_RS07825

162. Guanine transport via diffusion (extracellular to periplasm) (rxn08682_c0)
   Guanine [cytosol_0] -> Guanine [extracellular_0]
   Genes: ACZ81_RS19805 or ACZ81_RS12785 or ACZ81_RS07865 or ACZ81_RS18370

163. Lysine/Cadaverine antiporter (periplasm) (rxn08187_c0)
   L-Lysine [extracellular_0] + H+ [extracellular_0] + Cadaverine [cytosol_0] <-> L-Lysine [cytosol_0] + H+ [cytosol_0] + Cadaverine [extracellular_0]
   Genes: ACZ81_RS16500

164. L-lysine transport via diffusion (extracellular to periplasm) (rxn08856_c0)
   L-Lysine [cytosol_0] <-> L-Lysine [extracellular_0]
   Genes: ACZ81_RS18370 or ACZ81_RS19805

165. L lysine transport out via proton antiport reversible (rxn05305_c0)
   L-Lysine [cytosol_0] + H+ [extracellular_0] -> L-Lysine [extracellular_0] + H+ [cytosol_0]
   Genes: ACZ81_RS00690

166. nonpolar amino acid transporting ATPase (rxn05161_c0), EC 3.6.3.22
   H2O [cytosol_0] + ATP [cytosol_0] + L-Leucine [extracellular_0] -> ADP [cytosol_0] + Phosphate [cytosol_0] + H+ [cytosol_0] + L-Leucine [cytosol_0]
   Genes: ACZ81_RS09020 or ACZ81_RS03915

167. L-leucine transport via diffusion (extracellular to periplasm) (rxn08786_c0)
   L-Leucine [cytosol_0] <-> L-Leucine [extracellular_0]
   Genes: ACZ81_RS18370 or ACZ81_RS19805

168. Branched chain amino acid:H+ symporter (Leucine) (rxn05243_c0)
   H+ [extracellular_0] + L-Leucine [extracellular_0] -> L-Leucine [cytosol_0] + H+ [cytosol_0]
   Genes: unknown gene

169. nickle (Ni+2) transport out via proton antiport (periplasm) (rxn08990_c0)
   H+ [extracellular_0] + Ni2+ [cytosol_0] <-> H+ [cytosol_0] + Ni2+ [extracellular_0]
   Genes: ACZ81_RS18540

170. nickel transport via ABC system (rxn05174_c0), EC 3.6.3.24, 7.2.2.i
   H2O [cytosol_0] + ATP [cytosol_0] + Ni2+ [extracellular_0] -> ADP [cytosol_0] + Phosphate [cytosol_0] + H+ [cytosol_0] + Ni2+ [cytosol_0]
   Genes: ACZ81_RS14225 or ACZ81_RS14230

171. nickel transport via diffusion (extracellular to periplasm) (rxn08991_c0)
   Ni2+ [extracellular_0] -> Ni2+ [cytosol_0]
   Genes: ACZ81_RS18370 or ACZ81_RS19805

172. zinc (Zn+2) transport out via proton antiport (periplasm) (rxn09389_c0)
   Zn2+ [cytosol_0] + H+ [extracellular_0] <-> Zn2+ [extracellular_0] + H+ [cytosol_0]
   Genes: ACZ81_RS18540

173. zinc transport via ABC system (rxn05150_c0), EC 3.A.1.15.-, 7.2.2.s
   H2O [cytosol_0] + ATP [cytosol_0] + Zn2+ [extracellular_0] -> ADP [cytosol_0] + Phosphate [cytosol_0] + Zn2+ [cytosol_0] + H+ [cytosol_0]
   Genes: ACZ81_RS19410 or ACZ81_RS10270 or ACZ81_RS12405 or ACZ81_RS14225

174. zinc (Zn+2) transport via diffusion (extracellular to periplasm) (rxn09390_c0)
   Zn2+ [extracellular_0] -> Zn2+ [cytosol_0]
   Genes: ACZ81_RS18370 or ACZ81_RS19805

175. iron (II) transport via ABC system (rxn05555_c0)
   H2O [cytosol_0] + ATP [cytosol_0] + Fe2+ [extracellular_0] -> ADP [cytosol_0] + Phosphate [cytosol_0] + H+ [cytosol_0] + Fe2+ [cytosol_0]
   Genes: ACZ81_RS13100 or ACZ81_RS07280 or ACZ81_RS13455

176. iron (II) transport via diffusion (extracellular to periplasm) (rxn08475_c0)
   Fe2+ [cytosol_0] <-> Fe2+ [extracellular_0]
   Genes: ACZ81_RS15710 or ACZ81_RS07280 or ACZ81_RS18370 or ACZ81_RS19805

177. Transport of Fe2 plus (rxn08473_c0)
   H+ [extracellular_0] + Fe2+ [extracellular_0] -> H+ [cytosol_0] + Fe2+ [cytosol_0]
   Genes: ACZ81_RS15530

178. spermidine transport via ABC system (rxn05175_c0), EC 3.6.3.31
   H2O [cytosol_0] + ATP [cytosol_0] + Spermidine [extracellular_0] -> ADP [cytosol_0] + Phosphate [cytosol_0] + H+ [cytosol_0] + Spermidine [cytosol_0]
   Genes: ACZ81_RS18465 or ACZ81_RS08920 or ACZ81_RS04245 or ACZ81_RS09020

179. spermidine transport in via proton antiport (rxn05652_c0)
   H+ [extracellular_0] + Spermidine [cytosol_0] <-> H+ [cytosol_0] + Spermidine [extracellular_0]
   Genes: unknown gene

180. ATP phosphohydrolase polar amino acid importing (rxn05237_c0), EC 3.6.3.21
   H2O [cytosol_0] + ATP [cytosol_0] + L-Cysteine [extracellular_0] -> ADP [cytosol_0] + Phosphate [cytosol_0] + H+ [cytosol_0] + L-Cysteine [cytosol_0]
   Genes: ACZ81_RS09715 or ACZ81_RS18465

181. L-cysteine transport via diffusion (extracellular to periplasm) (rxn08284_c0)
   L-Cysteine [cytosol_0] <-> L-Cysteine [extracellular_0]
   Genes: ACZ81_RS05640 or ACZ81_RS11490

182. L-cysteine reversible transport via proton symport (rxn09690_c0)
   L-Cysteine [extracellular_0] + H+ [extracellular_0] -> H+ [cytosol_0] + L-Cysteine [cytosol_0]
   Genes: unknown gene

183. cobalt (Co+2) transport out via proton antiport (periplasm) (rxn08240_c0)
   H+ [extracellular_0] + Co2+ [cytosol_0] <-> H+ [cytosol_0] + Co2+ [extracellular_0]
   Genes: ACZ81_RS18540

184. cobalt (Co+2) transport via diffusion (extracellular to periplasm) (rxn08241_c0)
   Co2+ [extracellular_0] -> Co2+ [cytosol_0]
   Genes: ACZ81_RS18370 or ACZ81_RS19805 or ACZ81_RS15710

185. Mg2 plus importing ATPase (rxn08924_c0), EC 3.6.3.2, 7.2.2.m
   H2O [cytosol_0] + ATP [cytosol_0] + Mg [extracellular_0] -> ADP [cytosol_0] + Phosphate [cytosol_0] + H+ [cytosol_0] + Mg [cytosol_0]
   Genes: unknown gene

186. magnesium transport in/out via permease (no H+) (rxn05616_c0), EC 1.A.35.-.-
   Mg [cytosol_0] <-> Mg [extracellular_0]
   Genes: ACZ81_RS18370 or ACZ81_RS19805 or ACZ81_RS03705 or ACZ81_RS15710

187. L-isoleucine transport via diffusion (extracellular to periplasm) (rxn08747_c0)
   L-Isoleucine [cytosol_0] <-> L-Isoleucine [extracellular_0]
   Genes: ACZ81_RS19805 or ACZ81_RS18370

188. nonpolar amino acid transporting ATPase (rxn05179_c0), EC 3.6.3.22
   H2O [cytosol_0] + ATP [cytosol_0] + L-Isoleucine [extracellular_0] -> ADP [cytosol_0] + Phosphate [cytosol_0] + H+ [cytosol_0] + L-Isoleucine [cytosol_0]
   Genes: ACZ81_RS03915

189. Branched chain amino acid:H+ symporter (Isoleucine) (rxn05244_c0)
   L-Isoleucine [extracellular_0] + H+ [extracellular_0] -> H+ [cytosol_0] + L-Isoleucine [cytosol_0]
   Genes: unknown gene

190. sulfate transporting ATPase (rxn05153_c0), EC 3.6.3.25
   H2O [cytosol_0] + ATP [cytosol_0] + Sulfate [extracellular_0] -> ADP [cytosol_0] + Phosphate [cytosol_0] + Sulfate [cytosol_0] + H+ [cytosol_0]
   Genes: ACZ81_RS08925

191. sulfate transport in via proton symport (rxn05651_c0), EC 2.A.53.-.-
   Sulfate [extracellular_0] + H+ [extracellular_0] <-> Sulfate [cytosol_0] + H+ [cytosol_0]
   Genes: ACZ81_RS03105

192. sulfate permease (rxn05238_c0)
   Sulfate [cytosol_0] -> Sulfate [extracellular_0]
   Genes: ACZ81_RS05350 or ACZ81_RS19805 or ACZ81_RS18370

193. L-threonine  via sodium symport (periplasm) (rxn09306_c0)
   L-Threonine [extracellular_0] + Na+ [extracellular_0] <-> L-Threonine [cytosol_0] + Na+ [cytosol_0]
   Genes: ACZ81_RS04150

194. L-threonine efflux transport via proton antiport (periplasm) (rxn09304_c0)
   H+ [extracellular_0] + L-Threonine [cytosol_0] -> H+ [cytosol_0] + L-Threonine [extracellular_0]
   Genes: ACZ81_RS10450 or ACZ81_RS11460

195. THRt2 (rxn05300_c0)
   H+ [extracellular_0] + L-Threonine [extracellular_0] <-> L-Threonine [cytosol_0] + H+ [cytosol_0]
   Genes: unknown gene

196. ATP phosphohydrolase polar amino acid importing (rxn05154_c0), EC 3.6.3.21, 3.A.1.3.-
   H2O [cytosol_0] + ATP [cytosol_0] + L-Arginine [extracellular_0] -> ADP [cytosol_0] + Phosphate [cytosol_0] + L-Arginine [cytosol_0] + H+ [cytosol_0]
   Genes: ACZ81_RS09020

197. L-arginine transport out via proton antiport (cytoplasm to periplasm) (rxn08154_c0)
   L-Arginine [cytosol_0] + H+ [extracellular_0] <-> L-Arginine [extracellular_0] + H+ [cytosol_0]
   Genes: ACZ81_RS00690

198. ARGt2 (rxn05303_c0)
   H+ [extracellular_0] + L-Arginine [extracellular_0] -> H+ [cytosol_0] + L-Arginine [cytosol_0]
   Genes: unknown gene